# Homologous recombination - Staphylococcus aureus subsp. aureus Mu50 (MRSA/VISA)
KEGG pathway sav03440
Organism: Staphylococcus aureus subsp. aureus Mu50 (MRSA/VISA) (Prokaryotes > Bacteria > Bacilli > Staphylococcus)
Derived from the reference map by orthology, which does not show that the pathway is active here.
Class: Genetic Information Processing > Replication and repair

Homologous recombination (HR) is essential for the accurate repair of DNA double-strand breaks (DSBs), potentially lethal lesions. HR takes place in the late S-G2 phase of the cell cycle and involves the generation of a single-stranded region of DNA, followed by strand invasion, formation of a Holliday junction, DNA synthesis using the intact strand as a template, branch migration and resolution. It is investigated that RecA/Rad51 family proteins play a central role. The breast cancer susceptibility protein Brca2 and the RecQ helicase BLM (Bloom syndrome mutated) are tumor suppressors that maintain genome integrity, at least in part, through HR.

[Genes]
  SAV1636: similar to single-strand DNA-specific exonuclease [K07462; EC 3.1.-.-]
  ssb (SAV0366): single-strand DNA-binding protein of phage phi PVL [K03111]
  SAV0864: single strand DNA binding protein [K03111]
  SAV1983: single-strand DNA-binding protein [K03111]
  SAV2096: similar to single strand DNA binding protein [K03111]
  recF (SAV0004): DNA repair and genetic recombination protein [K03629]
  SAV1566: similar to DNA repair protein RecO [K03584]
  recR (SAV0480): recombination protein [K06187]
  recA (SAV1285): RecA protein [K03553]
  polA (SAV1690): DNA polymerase I [K02335; EC 2.7.7.7]
  ruvA (SAV1642): holliday junction DNA helicase [K03550]
  ruvB (SAV1641): holliday junction DNA helicase [K03551; EC 5.6.2.4]
  recG (SAV1227): ATP-dependent DNA helicase [K03655; EC 5.6.2.4]
  SAV1619: similar to deoxyribonuclease [K03581; EC 3.1.11.5]
  dnaE (SAV1703): DNA polymerase III, alpha chain [K02337; EC 2.7.7.7]
  polC (SAV1264): DNA polymerase III alpha chain PolC-type [K03763; EC 2.7.7.7]
  dnaN (SAV0002): DNA polymerase III beta chain [K02338; EC 2.7.7.7]
  dnaX (SAV0478): DNA polymerase III gamma and tau subunits [K02343; EC 2.7.7.7]
  SAV1587: conserved hypothetical protein [K02340; EC 2.7.7.7]
  holB (SAV0484): probable DNA polymerase III delta prime subunit [K02341; EC 2.7.7.7]
  SAV1894: DNA polymerase III, alpha chain PolC-type [K02342; EC 2.7.7.7]
  priA (SAV1212): primosomal protein [K04066; EC 5.6.2.4]
